# Cardiolipin Biosynthesis CL(13:0/14:0/i-18:0/20:0) (SMP0225814)

Organism: Homo sapiens
Category: Metabolite Pathway / Metabolic

## Summary
Cardiolipin (CL) is an important component of the inner mitochondrial membrane where it constitutes about 20% of the total lipid composition. It is essential for the optimal function of numerous enzymes that are involved in mitochondrial energy metabolism (Wikipedia). Cardiolipin biosynthesis occurs mainly in the mitochondria, but there also exists an alternative synthesis route for CDP-diacylglycerol that takes place in the endoplasmic reticulum. This second route may supplement this pathway. All membrane-localized enzymes are coloured dark green in the image. First, dihydroxyacetone phosphate (or glycerone phosphate) from glycolysis is used by the cytosolic enzyme glycerol-3-phosphate dehydrogenase [NAD(+)] to synthesize sn-glycerol 3-phosphate. Second, the mitochondrial outer membrane enzyme glycerol-3-phosphate acyltransferase esterifies an acyl-group to the sn-1 position of sn-glycerol 3-phosphate to form 1-acyl-sn-glycerol 3-phosphate (lysophosphatidic acid or LPA). Third, the enzyme 1-acyl-sn-glycerol-3-phosphate acyltransferase converts LPA into phosphatidic acid (PA or 1,2-diacyl-sn-glycerol 3-phosphate) by esterifying an acyl-group to the sn-2 position of the glycerol backbone. PA is then transferred to the inner mitochondrial membrane to continue cardiolipin synthesis. Fourth, magnesium-dependent phosphatidate cytidylyltransferase catalyzes the conversion of PA into CDP-diacylglycerol. Fifth, CDP-diacylglycerol--glycerol-3-phosphate 3-phosphatidyltransferase synthesizes phosphatidylglycerophosphate (PGP). Sixth, phosphatidylglycerophosphatase and protein-tyrosine phosphatase dephosphorylates PGP to form phosphatidylglycerol (PG). Last, cardiolipin synthase catalyzes the synthesis of cardiolipin by transferring a phosphatidyl group from a second CDP-diacylglycerol to PG. It requires a divalent metal cation cofactor.

## References
PMID 16678169, PMID 21173190, PMID 22409430, PMID 18238778, PMID 24549054, PMID 7772607, PMID 14702039, PMID 17974005